bin19.mdl (vicru93/Community-scale-metabolic-modelling-in-AD): Reactions with no subsystem
Organism: an organism or community that the file does not name
103 reactions and 225 genes.

- ATP + CoA + fa6 -> PPi + AMP + fa6coa in the cytosol. FACOAL160(ISO) (EC 6.2.1.3), encoded by bin19.fa_assembly.RAST.CDS.109 and bin19.fa_assembly.RAST.CDS.371_mRNA and bin19.fa_assembly.RAST.CDS.371 and bin19.fa_assembly.RAST.CDS.109_mRNA.
- fa6coa + 1-isohexadecanoyl-sn-glycerol 3-phosphate -> CoA + H+ + 1,2-diisohexadecanoyl-sn-glycerol 3-phosphate in the cytosol. isohexadecanoyl-1-acylglycerol-3-phosphate O-acyltransferase (EC 2.3.1.51), encoded by bin19.fa_assembly.RAST.CDS.146.
- L-Serine + CDP-1,2-diisohexadecanoylglycerol -> CMP + 2 H+ + Diisohexadecanoylphosphatidylserine in the cytosol. isohexadecanoyl-CDPdiacylglycerol-serine O-phosphatidyltransferase (EC 2.7.8.8), encoded by bin19.fa_assembly.RAST.CDS.279_mRNA and bin19.fa_assembly.RAST.CDS.279.
- 2 H+ + Diisohexadecanoylphosphatidylserine -> CO2 + Diisohexadecanoylphosphatidylethanolamine in the cytosol. isohexadecanoyl-phosphatidylserine decarboxylase (EC 4.1.1.65), encoded by bin19.fa_assembly.RAST.CDS.278 and bin19.fa_assembly.RAST.CDS.278_mRNA.
- L-Serine + CDP-1,2-diisotetradecanoylglycerol -> CMP + 2 H+ + Diisotetradecanoylphosphatidylserine in the cytosol. isotetradecanoyl-CDPdiacylglycerol-serine O-phosphatidyltransferase (EC 2.7.8.8), encoded by bin19.fa_assembly.RAST.CDS.279_mRNA and bin19.fa_assembly.RAST.CDS.279.
- 2 H+ + Diisotetradecanoylphosphatidylserine -> CO2 + Diisotetradecanoylphosphatidylethanolamine in the cytosol. isotetradecanoyl-phosphatidylserine decarboxylase (EC 4.1.1.65), encoded by bin19.fa_assembly.RAST.CDS.278 and bin19.fa_assembly.RAST.CDS.278_mRNA.
- H2O + Gly-Phe <-> Glycine + L-Phenylalanine in the cytosol. Gly-Phe aminopeptidase (EC 3.4.11.2), encoded by bin19.fa_assembly.RAST.CDS.1215 and bin19.fa_assembly.RAST.CDS.1215_mRNA.
- H2O + L-alanylglycine <-> Glycine + L-Alanine in the cytosol. aminopeptidase (EC 3.4.13.18), encoded by bin19.fa_assembly.RAST.CDS.1215 and bin19.fa_assembly.RAST.CDS.1215_mRNA.
- H2O + Gly-Tyr <-> Glycine + L-Tyrosine in the cytosol. Gly-Try aminopeptidase (EC 3.4.11.2), encoded by bin19.fa_assembly.RAST.CDS.1215 and bin19.fa_assembly.RAST.CDS.1215_mRNA.
- H2O + Gly-Gln <-> Glycine + L-Glutamine in the cytosol. aminopeptidase (EC 3.4.13.18), encoded by bin19.fa_assembly.RAST.CDS.1215 and bin19.fa_assembly.RAST.CDS.1215_mRNA.
- H2O + Gly-Cys <-> Glycine + L-Cysteine in the cytosol. Gly-Cys aminopeptidase (EC 3.4.11.2), encoded by bin19.fa_assembly.RAST.CDS.1215 and bin19.fa_assembly.RAST.CDS.1215_mRNA.
- 0.388589 L-Glutamate + 27.685 H2O + 35.595 ATP + 0.904338 Glycine + 0.759012 L-Alanine + 0.506271 L-Lysine + 0.356206 L-Aspartate + 0.437557 L-Arginine + 0.388589 L-Glutamine + 0.318295 L-Serine + 0.226677 L-Methionine + 0.0837204 L-Tryptophan + 0.274066 L-Phenylalanine + 0.21404 L-Tyrosine + 0.135058 L-Cysteine + 0.665814 L-Leucine + 0.140587 L-Histidine + 0.326983 L-Proline + 0.356206 L-Asparagine + 0.624744 L-Valine + 0.374372 L-Threonine + 0.428869 L-Isoleucine -> Protein + 35.595 ADP + 35.595 Phosphate + 35.595 H+ in the cytosol. Protein synthesis (B. subtilis), encoded by bin19.fa_assembly.RAST.CDS.600 and bin19.fa_assembly.RAST.CDS.1246_mRNA and bin19.fa_assembly.RAST.CDS.466 and bin19.fa_assembly.RAST.CDS.1253 and bin19.fa_assembly.RAST.CDS.1422 and bin19.fa_assembly.RAST.CDS.1301_mRNA and bin19.fa_assembly.RAST.CDS.1281 and bin19.fa_assembly.RAST.CDS.1251 and bin19.fa_assembly.RAST.CDS.1212 and bin19.fa_assembly.RAST.CDS.508_mRNA and bin19.fa_assembly.RAST.CDS.1208_mRNA and bin19.fa_assembly.RAST.CDS.1288_mRNA and bin19.fa_assembly.RAST.CDS.1250 and bin19.fa_assembly.RAST.CDS.1298_mRNA and bin19.fa_assembly.RAST.CDS.1252_mRNA and bin19.fa_assembly.RAST.CDS.391_mRNA and bin19.fa_assembly.RAST.CDS.394 and bin19.fa_assembly.RAST.CDS.1401_mRNA and bin19.fa_assembly.RAST.CDS.203 and bin19.fa_assembly.RAST.CDS.1249 and bin19.fa_assembly.RAST.CDS.183 and bin19.fa_assembly.RAST.CDS.1257_mRNA and bin19.fa_assembly.RAST.CDS.803 and bin19.fa_assembly.RAST.CDS.1208 and bin19.fa_assembly.RAST.CDS.1211_mRNA and bin19.fa_assembly.RAST.CDS.203_mRNA and bin19.fa_assembly.RAST.CDS.1249_mRNA and bin19.fa_assembly.RAST.CDS.213 and bin19.fa_assembly.RAST.CDS.1212_mRNA and bin19.fa_assembly.RAST.CDS.564 and bin19.fa_assembly.RAST.CDS.392 and bin19.fa_assembly.RAST.CDS.1301 and bin19.fa_assembly.RAST.CDS.1219_mRNA and bin19.fa_assembly.RAST.CDS.1400 and bin19.fa_assembly.RAST.CDS.1224_mRNA and bin19.fa_assembly.RAST.CDS.206 and bin19.fa_assembly.RAST.CDS.948_mRNA and bin19.fa_assembly.RAST.CDS.1218 and bin19.fa_assembly.RAST.CDS.1250_mRNA and bin19.fa_assembly.RAST.CDS.292 and bin19.fa_assembly.RAST.CDS.390_mRNA and bin19.fa_assembly.RAST.CDS.1399 and bin19.fa_assembly.RAST.CDS.379 and bin19.fa_assembly.RAST.CDS.466_mRNA and bin19.fa_assembly.RAST.CDS.948 and bin19.fa_assembly.RAST.CDS.859_mRNA and bin19.fa_assembly.RAST.CDS.1401 and bin19.fa_assembly.RAST.CDS.1303 and bin19.fa_assembly.RAST.CDS.1224 and bin19.fa_assembly.RAST.CDS.395_mRNA and bin19.fa_assembly.RAST.CDS.1302 and bin19.fa_assembly.RAST.CDS.393 and bin19.fa_assembly.RAST.CDS.1217_mRNA and bin19.fa_assembly.RAST.CDS.974_mRNA and bin19.fa_assembly.RAST.CDS.1303_mRNA and bin19.fa_assembly.RAST.CDS.1368 and bin19.fa_assembly.RAST.CDS.890_mRNA and bin19.fa_assembly.RAST.CDS.392_mRNA and bin19.fa_assembly.RAST.CDS.861 and bin19.fa_assembly.RAST.CDS.974 and bin19.fa_assembly.RAST.CDS.1217 and bin19.fa_assembly.RAST.CDS.1299 and bin19.fa_assembly.RAST.CDS.1077 and bin19.fa_assembly.RAST.CDS.1281_mRNA and bin19.fa_assembly.RAST.CDS.270 and bin19.fa_assembly.RAST.CDS.1246 and bin19.fa_assembly.RAST.CDS.1302_mRNA and bin19.fa_assembly.RAST.CDS.1350 and bin19.fa_assembly.RAST.CDS.600_mRNA and bin19.fa_assembly.RAST.CDS.1257 and bin19.fa_assembly.RAST.CDS.508 and bin19.fa_assembly.RAST.CDS.1219 and bin19.fa_assembly.RAST.CDS.1255 and bin19.fa_assembly.RAST.CDS.59_mRNA and bin19.fa_assembly.RAST.CDS.344 and bin19.fa_assembly.RAST.CDS.236_mRNA and bin19.fa_assembly.RAST.CDS.728 and bin19.fa_assembly.RAST.CDS.574 and bin19.fa_assembly.RAST.CDS.1256 and bin19.fa_assembly.RAST.CDS.236 and bin19.fa_assembly.RAST.CDS.344_mRNA and bin19.fa_assembly.RAST.CDS.270_mRNA and bin19.fa_assembly.RAST.CDS.395 and bin19.fa_assembly.RAST.CDS.1254 and bin19.fa_assembly.RAST.CDS.1248 and bin19.fa_assembly.RAST.CDS.803_mRNA and bin19.fa_assembly.RAST.CDS.1288 and bin19.fa_assembly.RAST.CDS.1252 and bin19.fa_assembly.RAST.CDS.1247 and bin19.fa_assembly.RAST.CDS.1428 and bin19.fa_assembly.RAST.CDS.271_mRNA and bin19.fa_assembly.RAST.CDS.1422_mRNA and bin19.fa_assembly.RAST.CDS.1247_mRNA and bin19.fa_assembly.RAST.CDS.1397_mRNA and bin19.fa_assembly.RAST.CDS.1399_mRNA and bin19.fa_assembly.RAST.CDS.1254_mRNA and bin19.fa_assembly.RAST.CDS.1218_mRNA and bin19.fa_assembly.RAST.CDS.379_mRNA and bin19.fa_assembly.RAST.CDS.890 and bin19.fa_assembly.RAST.CDS.1397 and bin19.fa_assembly.RAST.CDS.1253_mRNA and bin19.fa_assembly.RAST.CDS.860 and bin19.fa_assembly.RAST.CDS.1248_mRNA and bin19.fa_assembly.RAST.CDS.1213 and bin19.fa_assembly.RAST.CDS.1298 and bin19.fa_assembly.RAST.CDS.728_mRNA and bin19.fa_assembly.RAST.CDS.1350_mRNA and bin19.fa_assembly.RAST.CDS.1255_mRNA and bin19.fa_assembly.RAST.CDS.292_mRNA and bin19.fa_assembly.RAST.CDS.213_mRNA and bin19.fa_assembly.RAST.CDS.1211 and bin19.fa_assembly.RAST.CDS.1428_mRNA and bin19.fa_assembly.RAST.CDS.1210 and bin19.fa_assembly.RAST.CDS.564_mRNA and bin19.fa_assembly.RAST.CDS.206_mRNA and bin19.fa_assembly.RAST.CDS.1245 and bin19.fa_assembly.RAST.CDS.1251_mRNA and bin19.fa_assembly.RAST.CDS.861_mRNA and bin19.fa_assembly.RAST.CDS.271 and bin19.fa_assembly.RAST.CDS.204_mRNA and bin19.fa_assembly.RAST.CDS.574_mRNA and bin19.fa_assembly.RAST.CDS.1256_mRNA and bin19.fa_assembly.RAST.CDS.859 and bin19.fa_assembly.RAST.CDS.1368_mRNA and bin19.fa_assembly.RAST.CDS.1299_mRNA and bin19.fa_assembly.RAST.CDS.860_mRNA and bin19.fa_assembly.RAST.CDS.204 and bin19.fa_assembly.RAST.CDS.391 and bin19.fa_assembly.RAST.CDS.59 and bin19.fa_assembly.RAST.CDS.1400_mRNA and bin19.fa_assembly.RAST.CDS.390 and bin19.fa_assembly.RAST.CDS.393_mRNA.
- 0.0121667 DNA + 0.544167 Protein + 0.191167 mRNA + 0.00160004 CoA + 0.00160004 ACP + 0.00160004 NAD + 0.00160004 NADP + 0.00160004 K+ + 0.00160004 Mg + 0.00160004 fe3 + 0.00160004 Ca2+ + 0.00160004 Cl- + 0.00160004 Co2+ + 0.00160004 Cu2+ + 0.00160004 FAD + 0.00160004 Fe2+ + 0.00160004 Mn2+ + 0.00160004 Sulfate + 0.00160004 Zn2+ + 0.00160004 Pyridoxal phosphate + 0.00160004 Riboflavin + 0.00160004 S-Adenosyl-L-methionine + 0.00160004 10-Formyltetrahydrofolate + 0.00160004 Tetrahydrofolate + 0.00160004 5-Methyltetrahydrofolate + 0.00160004 GSH + 0.00160004 Heme + 0.00160004 Siroheme + 0.00160004 Spermidine + 0.00160004 Putrescine + 0.00160004 TPP + 0.00160004 Ubiquinone-8 + 0.00160004 2-Demethylmenaquinone 8 + 0.00160004 Menaquinone 8 + 0.00160004 Calomide + 0.0248035 Stearoylcardiolipin (B. subtilis) + 0.0248035 Phosphatidylglycerol dioctadecanoyl + 0.0248035 phosphatidylethanolamine dioctadecanoyl + 0.0320793 Lauroyl-KDO2-lipid IV(A) + 0.0320793 Bactoprenyl diphosphate + 0.0320793 Peptidoglycan polymer (n subunits) + 40 ATP + 40 H2O -> 0.00160004 apo-ACP + 39.9984 Phosphate + 0.00160004 Dimethylbenzimidazole + 0.00160004 Cobinamide + 0.0320793 Peptidoglycan polymer (n-1 subunits) + 40 ADP + 40 H+ + Biomass in the cytosol. GramNegativeBiomass, no gene assigned.
- Undecaprenyl-diphospho-N-acetylmuramoyl--N-acetylglucosamine-L-ala-D-glu-meso-2-6-diaminopimeloyl-D-ala-D-ala + Peptidoglycan polymer (n-1 subunits) <-> Bactoprenyl diphosphate + Peptidoglycan polymer (n subunits) in the cytosol. Peptidoglycan subunit synthesis, encoded by bin19.fa_assembly.RAST.CDS.957.
- H2O + Gly-Leu <-> Glycine + L-Leucine in the cytosol. Gly-Leu aminopeptidase (EC 3.4.11.2), encoded by bin19.fa_assembly.RAST.CDS.1215 and bin19.fa_assembly.RAST.CDS.1215_mRNA.
- H2O + Gly-Met <-> Glycine + L-Methionine in the cytosol. aminopeptidase (EC 3.4.13.18), encoded by bin19.fa_assembly.RAST.CDS.1215 and bin19.fa_assembly.RAST.CDS.1215_mRNA.
- H2O + gly-asn-L <-> Glycine + L-Asparagine in the cytosol. methionyl aminopeptidase, encoded by bin19.fa_assembly.RAST.CDS.1215 and bin19.fa_assembly.RAST.CDS.1215_mRNA.
- H2O + H+ + met-L-ala-L <-> L-Alanine + L-Methionine in the cytosol. methionyl aminopeptidase, encoded by bin19.fa_assembly.RAST.CDS.1215 and bin19.fa_assembly.RAST.CDS.1215_mRNA.
- H2O + ala-L-Thr-L <-> L-Alanine + L-Threonine in the cytosol. methionyl aminopeptidase, encoded by bin19.fa_assembly.RAST.CDS.1215 and bin19.fa_assembly.RAST.CDS.1215_mRNA.
- H2O + ala-L-glu-L <-> L-Glutamate + L-Alanine in the cytosol. methionyl aminopeptidase, encoded by bin19.fa_assembly.RAST.CDS.1215 and bin19.fa_assembly.RAST.CDS.1215_mRNA.
- ATP + L-Glutamate + 10-Formyltetrahydrofolate -> ADP + Phosphate + H+ + 10-Formyl-THF-L-glutamate in the cytosol. 10-Formyltetrahydrofolate:L-glutamate ligase (ADP-forming) (EC 6.3.2.12, 6.3.2.17), encoded by bin19.fa_assembly.RAST.CDS.355.
- H2O + ala-L-asp-L <-> L-Alanine + L-Aspartate in the cytosol. aminopeptidase (EC 3.4.13.18), encoded by bin19.fa_assembly.RAST.CDS.1215 and bin19.fa_assembly.RAST.CDS.1215_mRNA.
- H2O + Ala-His <-> L-Alanine + L-Histidine in the cytosol. aminopeptidase (EC 3.4.13.18), encoded by bin19.fa_assembly.RAST.CDS.1215 and bin19.fa_assembly.RAST.CDS.1215_mRNA.
- NADPH + H+ + 13-methyl-3-oxo-tetra-decanoyl-ACP <-> NADP + 13-methyl-3-hydroxy-tetra-decanoyl-ACP in the cytosol. 13-methyl-3-oxo-tetra-decanoyl-ACP:NADP+ oxidoreductase (EC 1.1.1.0), encoded by bin19.fa_assembly.RAST.CDS.1052 and bin19.fa_assembly.RAST.CDS.1052_mRNA.
- L-Serine + CDP-1,2-dianteisopentadecanoylglycerol -> CMP + 2 H+ + Dianteisopentadecanoylphosphatidylserine in the cytosol. anteisopentadecanoyl-CDPdiacylglycerol-serine O-phosphatidyltransferase (EC 2.7.8.8), encoded by bin19.fa_assembly.RAST.CDS.279_mRNA and bin19.fa_assembly.RAST.CDS.279.
- 2 H+ + Dianteisopentadecanoylphosphatidylserine -> CO2 + Dianteisopentadecanoylphosphatidylethanolamine in the cytosol. anteisopentadecanoyl-phosphatidylserine decarboxylase (EC 4.1.1.65), encoded by bin19.fa_assembly.RAST.CDS.278 and bin19.fa_assembly.RAST.CDS.278_mRNA.
- NADPH + H+ + 8-methyl-3-oxo-nonanoyl-ACP <-> NADP + 8-methyl-3-hydroxy-nonanoyl-ACP in the cytosol. 8-methyl-3-oxo-nonanoyl-ACP:NADP+ oxidoreductase (EC 1.1.1.0), encoded by bin19.fa_assembly.RAST.CDS.1052 and bin19.fa_assembly.RAST.CDS.1052_mRNA.
- NAD + TTP -> NADP + H+ + dTDP in the cytosol. NAD kinase (dTTP) (EC 2.7.1.23), encoded by bin19.fa_assembly.RAST.CDS.93 and bin19.fa_assembly.RAST.CDS.93_mRNA.
- H2O + gly-pro-L -> Glycine + L-Proline in the cytosol. methionyl aminopeptidase, encoded by bin19.fa_assembly.RAST.CDS.1215 and bin19.fa_assembly.RAST.CDS.1215_mRNA.
- ATP + CoA + fa4 -> PPi + AMP + fa4coa in the cytosol. FACOAL150(anteiso) (EC 6.2.1.3), encoded by bin19.fa_assembly.RAST.CDS.109 and bin19.fa_assembly.RAST.CDS.371_mRNA and bin19.fa_assembly.RAST.CDS.371 and bin19.fa_assembly.RAST.CDS.109_mRNA.
- fa4coa + 1-anteisopentadecanoyl-sn-glycerol 3-phosphate -> CoA + H+ + 1,2-dianteisopentadecanoyl-sn-glycerol 3-phosphate in the cytosol. anteisopentadecanoyl-1-acylglycerol-3-phosphate O-acyltransferase (EC 2.3.1.51), encoded by bin19.fa_assembly.RAST.CDS.146.
- H+ + strcoa + 1-octadecanoyl-sn-glycerol 3-phosphate -> CoA + 1,2-dioctadecanoyl-sn-glycerol 3-phosphate in the cytosol. stearoyl-1-acylglycerol-3-phosphate O-acyltransferase (EC 2.3.1.51), encoded by bin19.fa_assembly.RAST.CDS.146.
- NADPH + H+ + 4-methyl-3-oxo-pentanoyl-ACP <-> NADP + 4-methyl-3-hydroxy-pentanoyl-ACP in the cytosol. 4-methyl-3-oxo-pentanoyl-ACP:NADP+ oxidoreductase (EC 1.1.1.0), encoded by bin19.fa_assembly.RAST.CDS.1052 and bin19.fa_assembly.RAST.CDS.1052_mRNA.
- NADPH + H+ + 10-methyl-3-oxo-undecanoyl-ACP <-> NADP + 10-methyl-3-hydroxy-undecanoyl-ACP in the cytosol. 10-methyl-3-oxo-undecanoyl-ACP:NADP+ oxidoreductase (EC 1.1.1.0), encoded by bin19.fa_assembly.RAST.CDS.1052 and bin19.fa_assembly.RAST.CDS.1052_mRNA.
- NADPH + H+ + 5-methyl-3-oxo-hexanoyl-ACP <-> NADP + 5-methyl-3-hydroxy-hexanoyl-ACP in the cytosol. 5-methyl-3-oxo-hexanoyl-ACP:NADP+ oxidoreductase (EC 1.1.1.0), encoded by bin19.fa_assembly.RAST.CDS.1052 and bin19.fa_assembly.RAST.CDS.1052_mRNA.
- 5-methyl-3-hydroxy-hexanoyl-ACP <-> H2O + 5-methyl-trans-hex-2-enoyl-ACP in the cytosol. 5-methyl-3-hydroxy-hexanoyl-ACP hydro-lyase (EC 4.2.1.0), encoded by bin19.fa_assembly.RAST.CDS.36 and bin19.fa_assembly.RAST.CDS.1358.
- Acetyl-CoA + Carboxybiotin-carboxyl-carrier protein -> Malonyl-CoA + Holo-[carboxylase] in the cytosol. Acetyl-CoA:carbon-dioxide ligase (ADP-forming) (EC 6.4.1.2), encoded by bin19.fa_assembly.RAST.CDS.716.
- L-Serine + CDP-1,2-dianteisoheptadecanoylglycerol -> CMP + 2 H+ + Dianteisoheptadecanoylphosphatidylserine in the cytosol. anteisoheptadecanoyl-CDPdiacylglycerol-serine O-phosphatidyltransferase (EC 2.7.8.8), encoded by bin19.fa_assembly.RAST.CDS.279_mRNA and bin19.fa_assembly.RAST.CDS.279.
- 2 H+ + Dianteisoheptadecanoylphosphatidylserine -> CO2 + Dianteisoheptadecanoylphosphatidylethanolamine in the cytosol. anteisoheptadecanoyl-phosphatidylserine decarboxylase (EC 4.1.1.65), encoded by bin19.fa_assembly.RAST.CDS.278 and bin19.fa_assembly.RAST.CDS.278_mRNA.
- NADPH + H+ + 7-methyl-3-oxo-octanoyl-ACP <-> NADP + 7-methyl-3-hydroxy-octanoyl-ACP in the cytosol. 7-methyl-3-oxo-octanoyl-ACP:NADP+ oxidoreductase (EC 1.1.1.0), encoded by bin19.fa_assembly.RAST.CDS.1052 and bin19.fa_assembly.RAST.CDS.1052_mRNA.
- 7-methyl-3-hydroxy-octanoyl-ACP <-> H2O + 7-methyl-trans-oct-2-enoyl-ACP in the cytosol. 7-methyl-3-hydroxy-octanoyl-ACP hydro-lyase (EC 4.2.1.0), encoded by bin19.fa_assembly.RAST.CDS.36 and bin19.fa_assembly.RAST.CDS.1358.
- H2O + Ala-Leu -> L-Alanine + L-Leucine in the cytosol. aminopeptidase (EC 3.4.13.18), encoded by bin19.fa_assembly.RAST.CDS.1215 and bin19.fa_assembly.RAST.CDS.1215_mRNA.
- ATP + CoA + fa12 -> PPi + AMP + fa12coa in the cytosol. FACOAL170(anteiso) (EC 6.2.1.3), encoded by bin19.fa_assembly.RAST.CDS.109 and bin19.fa_assembly.RAST.CDS.371_mRNA and bin19.fa_assembly.RAST.CDS.371 and bin19.fa_assembly.RAST.CDS.109_mRNA.
- fa12coa + 1-anteisoheptadecanoyl-sn-glycerol 3-phosphate -> CoA + H+ + 1,2-dianteisoheptadecanoyl-sn-glycerol 3-phosphate in the cytosol. anteisoheptadecanoyl-1-acylglycerol-3-phosphate O-acyltransferase (EC 2.3.1.51), encoded by bin19.fa_assembly.RAST.CDS.146.
- NADPH + H+ + 14-methyl-3-oxo-pentadecanoyl-ACP <-> NADP + 14-methyl-3-hydroxy-pentadecanoyl-ACP in the cytosol. 14-methyl-3-oxo-pentadecanoyl-ACP:NADP+ oxidoreductase (EC 1.1.1.0), encoded by bin19.fa_assembly.RAST.CDS.1052 and bin19.fa_assembly.RAST.CDS.1052_mRNA.
- NADPH + H+ + 6-methyl-3-oxo-octanoyl-ACP <-> NADP + 6-methyl-3-hydroxy-octanoyl-ACP in the cytosol. 6-methyl-3-oxo-octanoyl-ACP:NADP+ oxidoreductase (EC 1.1.1.0), encoded by bin19.fa_assembly.RAST.CDS.1052 and bin19.fa_assembly.RAST.CDS.1052_mRNA.
- NADPH + H+ + 12-methyl-3-oxo-tetra-decanoyl-ACP <-> NADP + 12-methyl-3-hydroxy-tetra-decanoyl-ACP in the cytosol. 12-methyl-3-oxo-tetra-decanoyl-ACP:NADP+ oxidoreductase (EC 1.1.1.0), encoded by bin19.fa_assembly.RAST.CDS.1052 and bin19.fa_assembly.RAST.CDS.1052_mRNA.
- NADPH + H+ + 14-methyl-3-oxo-hexa-decanoyl-ACP <-> NADP + 14-methyl-3-hydroxy-hexa-decanoyl-ACP in the cytosol. 14-methyl-3-oxo-hexa-decanoyl-ACP:NADP+ oxidoreductase (EC 1.1.1.0), encoded by bin19.fa_assembly.RAST.CDS.1052 and bin19.fa_assembly.RAST.CDS.1052_mRNA.
- 14-methyl-3-hydroxy-hexa-decanoyl-ACP <-> H2O + 14-methyl-trans-hexa-dec-2-enoyl-ACP in the cytosol. 14-methyl-3-hydroxy-hexa-decanoyl-ACP hydro-lyase (EC 4.2.1.0), encoded by bin19.fa_assembly.RAST.CDS.36 and bin19.fa_assembly.RAST.CDS.1358.
- NADPH + H+ + 11-methyl-3-oxo-dodecanoyl-ACP <-> NADP + 11-methyl-3-hydroxy-dodecanoyl-ACP in the cytosol. 11-methyl-3-oxo-dodecanoyl-ACP:NADP+ oxidoreductase (EC 1.1.1.0), encoded by bin19.fa_assembly.RAST.CDS.1052 and bin19.fa_assembly.RAST.CDS.1052_mRNA.
- 11-methyl-3-hydroxy-dodecanoyl-ACP <-> H2O + 11-methyl-trans-dodec-2-enoyl-ACP in the cytosol. 11-methyl-3-hydroxy-dodecanoyl-ACP hydro-lyase (EC 4.2.1.0), encoded by bin19.fa_assembly.RAST.CDS.36 and bin19.fa_assembly.RAST.CDS.1358.
- NADPH + H+ + 15-methyl-3-oxo-hexa-decanoyl-ACP <-> NADP + 15-methyl-3-hydroxy-hexa-decanoyl-ACP in the cytosol. 15-methyl-3-oxo-hexa-decanoyl-ACP:NADP+ oxidoreductase (EC 1.1.1.0), encoded by bin19.fa_assembly.RAST.CDS.1052 and bin19.fa_assembly.RAST.CDS.1052_mRNA.
- 15-methyl-3-hydroxy-hexa-decanoyl-ACP <-> H2O + 15-methyl-trans-hexa-dec-2-enoyl-ACP in the cytosol. 15-methyl-3-hydroxy-hexa-decanoyl-ACP hydro-lyase (EC 4.2.1.0), encoded by bin19.fa_assembly.RAST.CDS.36 and bin19.fa_assembly.RAST.CDS.1358.
- 45 UDPglucuronate + 45 UDP-N-acetyl-D-galactosamine <-> 45 UDP + 45 UMP + teichuronic acid (GlcA + GalNac, 45 repeating unit) in the cytosol. teichuronic acid (n=45), unlinked, GalNAc-GlcA repeated, encoded by bin19.fa_assembly.RAST.CDS.82.
- hexadecanoyl-acp + Malonyl-acyl-carrierprotein- -> CO2 + ACP + 3-Oxooctodecanoyl-ACP in the cytosol. 3-Oxooctodecanoyl-ACP:malonyl-[acyl-carrier-protein] C-acyltransferase (decarboxylating) (EC 2.3.1.0), encoded by (bin19.fa_assembly.RAST.CDS.170_mRNA and bin19.fa_assembly.RAST.CDS.170) or (bin19.fa_assembly.RAST.CDS.176_mRNA and bin19.fa_assembly.RAST.CDS.176).
- Myristoyl-CoA + ACP -> CoA + Myristoyl-ACP in the cytosol. [Acyl-carrier-protein] acetyltransferase, no gene assigned.
- NAD + Myristoyl-ACP -> NADH + 2 H+ + Tetradecenoyl-ACP in the cytosol. Myristoyl-[acyl-carrier protein] synthase, no gene assigned.
- H2O + Tetradecenoyl-ACP -> HMA in the cytosol. (3R)-3-Hydroxypalmitoyl-[acyl-carrier-protein] hydro-lyase, no gene assigned.
- NADPH + H+ + 3-Oxooctodecanoyl-ACP <-> NADP + 3-Hydroxyoctodecanoyl-ACP in the cytosol. 3-Hydroxyoctodecanoyl-ACP:NADP+ oxidoreductase (EC 1.1.1.0), encoded by bin19.fa_assembly.RAST.CDS.1052 and bin19.fa_assembly.RAST.CDS.1052_mRNA.
- 3-Hydroxyoctodecanoyl-ACP <-> H2O + trans-Octodec-2-enoyl-ACP in the cytosol. trans-Octodec-2-enoyl-ACP hydro-lyase (EC 4.2.1.0), encoded by bin19.fa_assembly.RAST.CDS.36 and bin19.fa_assembly.RAST.CDS.1358.
- NADPH + H+ + 9-methyl-3-oxo-decanoyl-ACP <-> NADP + 9-methyl-3-hydroxy-decanoyl-ACP in the cytosol. 9-methyl-3-oxo-decanoyl-ACP:NADP+ oxidoreductase (EC 1.1.1.0), encoded by bin19.fa_assembly.RAST.CDS.1052 and bin19.fa_assembly.RAST.CDS.1052_mRNA.
- 0.516638 dATP + 0.516638 dGTP + 0.516638 dCTP + 0.516638 TTP -> DNA + 2.06655 PPi in the cytosol. DNA synthesis, encoded by bin19.fa_assembly.RAST.CDS.938 and bin19.fa_assembly.RAST.CDS.1069 and bin19.fa_assembly.RAST.CDS.1367_mRNA and bin19.fa_assembly.RAST.CDS.45 and bin19.fa_assembly.RAST.CDS.575_mRNA and bin19.fa_assembly.RAST.CDS.997 and bin19.fa_assembly.RAST.CDS.1093 and bin19.fa_assembly.RAST.CDS.1269 and bin19.fa_assembly.RAST.CDS.997_mRNA and bin19.fa_assembly.RAST.CDS.575 and bin19.fa_assembly.RAST.CDS.1133_mRNA and bin19.fa_assembly.RAST.CDS.606_mRNA and bin19.fa_assembly.RAST.CDS.277_mRNA and bin19.fa_assembly.RAST.CDS.92 and bin19.fa_assembly.RAST.CDS.383 and bin19.fa_assembly.RAST.CDS.878_mRNA and bin19.fa_assembly.RAST.CDS.45_mRNA and bin19.fa_assembly.RAST.CDS.918_mRNA and bin19.fa_assembly.RAST.CDS.413_mRNA and bin19.fa_assembly.RAST.CDS.92_mRNA and bin19.fa_assembly.RAST.CDS.277 and bin19.fa_assembly.RAST.CDS.1367 and bin19.fa_assembly.RAST.CDS.383_mRNA and bin19.fa_assembly.RAST.CDS.1133 and bin19.fa_assembly.RAST.CDS.1269_mRNA and bin19.fa_assembly.RAST.CDS.1093_mRNA and bin19.fa_assembly.RAST.CDS.413 and bin19.fa_assembly.RAST.CDS.938_mRNA and bin19.fa_assembly.RAST.CDS.918 and bin19.fa_assembly.RAST.CDS.878 and bin19.fa_assembly.RAST.CDS.1069_mRNA and bin19.fa_assembly.RAST.CDS.606.
- ATP + CoA + fa1 -> PPi + AMP + fa1coa in the cytosol. FACOAL140(ISO) (EC 6.2.1.3), encoded by bin19.fa_assembly.RAST.CDS.109 and bin19.fa_assembly.RAST.CDS.371_mRNA and bin19.fa_assembly.RAST.CDS.371 and bin19.fa_assembly.RAST.CDS.109_mRNA.
- fa1coa + 1-isotetradecanoyl-sn-glycerol 3-phosphate -> CoA + H+ + 1,2-diisotetradecanoyl-sn-glycerol 3-phosphate in the cytosol. isotetradecanoyl-1-acylglycerol-3-phosphate O-acyltransferase (EC 2.3.1.51), encoded by bin19.fa_assembly.RAST.CDS.146.
- L-Serine + CDP-1,2-diisopentadecanoylglycerol -> CMP + 2 H+ + Diisopentadecanoylphosphatidylserine in the cytosol. isopentadecanoyl-CDPdiacylglycerol-serine O-phosphatidyltransferase (EC 2.7.8.8), encoded by bin19.fa_assembly.RAST.CDS.279_mRNA and bin19.fa_assembly.RAST.CDS.279.
- 2 H+ + Diisopentadecanoylphosphatidylserine -> CO2 + Diisopentadecanoylphosphatidylethanolamine in the cytosol. isopentadecanoyl-phosphatidylserine decarboxylase (EC 4.1.1.65), encoded by bin19.fa_assembly.RAST.CDS.278 and bin19.fa_assembly.RAST.CDS.278_mRNA.
- L-Serine + CDP-1,2-diisoheptadecanoylglycerol -> CMP + 2 H+ + Diisoheptadecanoylphosphatidylserine in the cytosol. isoheptadecanoyl-CDPdiacylglycerol-serine O-phosphatidyltransferase (EC 2.7.8.8), encoded by bin19.fa_assembly.RAST.CDS.279_mRNA and bin19.fa_assembly.RAST.CDS.279.
- 2 H+ + Diisoheptadecanoylphosphatidylserine -> CO2 + Diisoheptadecanoylphosphatidylethanolamine in the cytosol. isoheptadecanoyl-phosphatidylserine decarboxylase (EC 4.1.1.65), encoded by bin19.fa_assembly.RAST.CDS.278 and bin19.fa_assembly.RAST.CDS.278_mRNA.
- H2O + alpha-Methyl-D-glucoside <-> D-Glucose + Methanol in the cytosol. beta-glucosidase (methyl-alpha-D-glucoside) (EC 3.2.1.21), encoded by bin19.fa_assembly.RAST.CDS.1139 and bin19.fa_assembly.RAST.CDS.531_mRNA and bin19.fa_assembly.RAST.CDS.823_mRNA and bin19.fa_assembly.RAST.CDS.1148_mRNA and bin19.fa_assembly.RAST.CDS.1139_mRNA and bin19.fa_assembly.RAST.CDS.1148 and bin19.fa_assembly.RAST.CDS.530 and bin19.fa_assembly.RAST.CDS.823 and bin19.fa_assembly.RAST.CDS.530_mRNA and bin19.fa_assembly.RAST.CDS.531.
- H2O + beta-Methylglucoside <-> D-Glucose + Methanol in the cytosol. beta-glucosidase (EC 3.2.1.21), encoded by bin19.fa_assembly.RAST.CDS.1139 and bin19.fa_assembly.RAST.CDS.531_mRNA and bin19.fa_assembly.RAST.CDS.823_mRNA and bin19.fa_assembly.RAST.CDS.1148_mRNA and bin19.fa_assembly.RAST.CDS.1139_mRNA and bin19.fa_assembly.RAST.CDS.1148 and bin19.fa_assembly.RAST.CDS.530 and bin19.fa_assembly.RAST.CDS.823 and bin19.fa_assembly.RAST.CDS.530_mRNA and bin19.fa_assembly.RAST.CDS.531.
- ATP + CoA + fa11 -> PPi + AMP + fa11coa in the cytosol. FACOAL170(ISO) (EC 6.2.1.3), encoded by bin19.fa_assembly.RAST.CDS.109 and bin19.fa_assembly.RAST.CDS.371_mRNA and bin19.fa_assembly.RAST.CDS.371 and bin19.fa_assembly.RAST.CDS.109_mRNA.
- fa11coa + 1-isoheptadecanoyl-sn-glycerol 3-phosphate -> CoA + H+ + 1,2-diisoheptadecanoyl-sn-glycerol 3-phosphate in the cytosol. isoheptadecanoyl-1-acylglycerol-3-phosphate O-acyltransferase (EC 2.3.1.51), encoded by bin19.fa_assembly.RAST.CDS.146.
- ATP + CoA + fa3 -> PPi + AMP + fa3coa in the cytosol. FACOAL150(ISO) (EC 6.2.1.3), encoded by bin19.fa_assembly.RAST.CDS.109 and bin19.fa_assembly.RAST.CDS.371_mRNA and bin19.fa_assembly.RAST.CDS.371 and bin19.fa_assembly.RAST.CDS.109_mRNA.
- fa3coa + 1-isopentadecanoyl-sn-glycerol 3-phosphate -> CoA + H+ + 1,2-diisopentadecanoyl-sn-glycerol 3-phosphate in the cytosol. isopentadecanoyl-1-acylglycerol-3-phosphate O-acyltransferase (EC 2.3.1.51), encoded by bin19.fa_assembly.RAST.CDS.146.
- H+ + Myristoyl-CoA + 1-tetradecanoyl-sn-glycerol 3-phosphate -> CoA + 1,2-ditetradecanoyl-sn-glycerol 3-phosphate in the cytosol. myristoyl-1-acylglycerol-3-phosphate O-acyltransferase (EC 2.3.1.51), encoded by bin19.fa_assembly.RAST.CDS.146.
- NADPH + H+ + 6-methyl-3-oxo-heptanoyl-ACP <-> NADP + 6-methyl-3-hydroxy-heptanoyl-ACP in the cytosol. 6-methyl-3-oxo-heptanoyl-ACP:NADP+ oxidoreductase (EC 1.1.1.0), encoded by bin19.fa_assembly.RAST.CDS.1052 and bin19.fa_assembly.RAST.CDS.1052_mRNA.
- Phosphate + Glycogen <-> Glucose-1-phosphate + glycogen(n-1) in the cytosol. 1,4-alpha-glucan-branching enzyme, encoded by bin19.fa_assembly.RAST.CDS.1424 and bin19.fa_assembly.RAST.CDS.1424_mRNA and bin19.fa_assembly.RAST.CDS.765 and bin19.fa_assembly.RAST.CDS.765_mRNA.
- 0.524496 ATP + 0.644609 GTP + 0.400378 CTP + 0.432409 UTP -> mRNA + 2.00189 PPi in the cytosol. mRNA synthesis, encoded by bin19.fa_assembly.RAST.CDS.1419 and bin19.fa_assembly.RAST.CDS.518 and bin19.fa_assembly.RAST.CDS.118_mRNA and bin19.fa_assembly.RAST.CDS.702 and bin19.fa_assembly.RAST.CDS.1419_mRNA and bin19.fa_assembly.RAST.CDS.1209 and bin19.fa_assembly.RAST.CDS.157 and bin19.fa_assembly.RAST.CDS.157_mRNA and bin19.fa_assembly.RAST.CDS.119 and bin19.fa_assembly.RAST.CDS.519 and bin19.fa_assembly.RAST.CDS.119_mRNA and bin19.fa_assembly.RAST.CDS.519_mRNA and bin19.fa_assembly.RAST.CDS.118 and bin19.fa_assembly.RAST.CDS.518_mRNA and bin19.fa_assembly.RAST.CDS.462_mRNA and bin19.fa_assembly.RAST.CDS.702_mRNA and bin19.fa_assembly.RAST.CDS.462 and bin19.fa_assembly.RAST.CDS.1209_mRNA.
- NADPH + H+ + 8-methyl-3-oxo-decanoyl-ACP <-> NADP + 8-methyl-3-hydroxy-decanoyl-ACP in the cytosol. 8-methyl-3-oxo-decanoyl-ACP:NADP+ oxidoreductase (EC 1.1.1.0), encoded by bin19.fa_assembly.RAST.CDS.1052 and bin19.fa_assembly.RAST.CDS.1052_mRNA.
- NADPH + H+ + 4-methyl-3-oxo-hexanoyl-ACP <-> NADP + 4-methyl-3-hydroxy-hexanoyl-ACP in the cytosol. 4-methyl-3-oxo-hexanoyl-ACP:NADP+ oxidoreductase (EC 1.1.1.0), encoded by bin19.fa_assembly.RAST.CDS.1052 and bin19.fa_assembly.RAST.CDS.1052_mRNA.
- 4-methyl-3-hydroxy-hexanoyl-ACP <-> H2O + 4-methyl-trans-hex-2-enoyl-ACP in the cytosol. 4-methyl-3-hydroxy-hexanoyl-ACP hydro-lyase (EC 4.2.1.0), encoded by bin19.fa_assembly.RAST.CDS.36 and bin19.fa_assembly.RAST.CDS.1358.
- NADPH + H+ + 10-methyl-3-oxo-dodecanoyl-ACP <-> NADP + 10-methyl-3-hydroxy-dodecanoyl-ACP in the cytosol. 10-methyl-3-oxo-dodecanoyl-ACP:NADP+ oxidoreductase (EC 1.1.1.0), encoded by bin19.fa_assembly.RAST.CDS.1052 and bin19.fa_assembly.RAST.CDS.1052_mRNA.
- 10-methyl-3-hydroxy-dodecanoyl-ACP <-> H2O + 10-methyl-trans-dodec-2-enoyl-ACP in the cytosol. 10-methyl-3-hydroxy-dodecanoyl-ACP hydro-lyase (EC 4.2.1.0), encoded by bin19.fa_assembly.RAST.CDS.36 and bin19.fa_assembly.RAST.CDS.1358.
- NADPH + H+ + 12-methyl-3-oxo-tridecanoyl-ACP <-> NADP + 12-methyl-3-hydroxy-tridecanoyl-ACP in the cytosol. 12-methyl-3-oxo-tridecanoyl-ACP:NADP+ oxidoreductase (EC 1.1.1.0), encoded by bin19.fa_assembly.RAST.CDS.1052 and bin19.fa_assembly.RAST.CDS.1052_mRNA.
- Palmitoyl-CoA + 1-hexadecanoyl-sn-glycerol 3-phosphate -> CoA + 1,2-dihexadecanoyl-sn-glycerol 3-phosphate in the cytosol. palmitoyl-1-acylglycerol-3-phosphate O-acyltransferase (EC 2.3.1.51), encoded by bin19.fa_assembly.RAST.CDS.146.
- NAD + 4-(Phosphonooxy)-threonine -> NADH + CO2 + 3-Amino-2-oxopropyl phosphate in the cytosol. 4-(phosphonooxy)threonine:NAD oxidoreductase (EC 1.1.1.262), encoded by bin19.fa_assembly.RAST.CDS.305 and bin19.fa_assembly.RAST.CDS.305_mRNA.
- Isopentenyldiphosphate + trans,trans,cis-Geranylgeranyl diphosphate -> PPi + H+ + ditrans,dicis-Pentaprenyl diphosphate in the cytosol. trans,trans,cis-geranylgeranyl-diphosphate:isopentenyl-diphosphategeranylgeranylcistransferase (EC 2.5.1.-, 2.5.1.31), encoded by bin19.fa_assembly.RAST.CDS.1315 and bin19.fa_assembly.RAST.CDS.1315_mRNA.
- Isopentenyldiphosphate + ditrans,dicis-Pentaprenyl diphosphate -> PPi + H+ + ditrans,tricis-Hexaprenyl diphosphate in the cytosol. ditrans,dicis-pentaprenyl-diphosphate:isopentenyl-diphosphatepentaprenylcistransferase (EC 2.5.1.-, 2.5.1.31), encoded by bin19.fa_assembly.RAST.CDS.1315 and bin19.fa_assembly.RAST.CDS.1315_mRNA.
- Isopentenyldiphosphate + ditrans,tricis-Hexaprenyl diphosphate -> PPi + H+ + ditrans,tetracis-Heptaprenyl diphosphate in the cytosol. ditrans,tricis-hexaprenyl-diphosphate:isopentenyl-diphosphatehexaprenylcistransferase (EC 2.5.1.-, 2.5.1.31), encoded by bin19.fa_assembly.RAST.CDS.1315 and bin19.fa_assembly.RAST.CDS.1315_mRNA.
- Isopentenyldiphosphate + ditrans,tetracis-Heptaprenyl diphosphate -> PPi + H+ + ditrans,pentacis-Octaprenyl diphosphate in the cytosol. ditrans,tetracis-heptaprenyl-diphosphate:isopentenyl-diphosphateheptaprenylcistransferase (EC 2.5.1.-, 2.5.1.31), encoded by bin19.fa_assembly.RAST.CDS.1315 and bin19.fa_assembly.RAST.CDS.1315_mRNA.
- Isopentenyldiphosphate + ditrans,pentacis-Octaprenyl diphosphate -> PPi + H+ + ditrans,hexacis-Nonaprenyl diphosphate in the cytosol. ditrans,pentacis-octaprenyl-diphosphate:isopentenyl-diphosphateoctaprenylcistransferase (EC 2.5.1.-, 2.5.1.31), encoded by bin19.fa_assembly.RAST.CDS.1315 and bin19.fa_assembly.RAST.CDS.1315_mRNA.
- Isopentenyldiphosphate + ditrans,hexacis-Nonaprenyl diphosphate -> PPi + H+ + all trans Decaprenyl diphosphate in the cytosol. ditrans,hexacis-nonaprenyl-diphosphate:isopentenyl-diphosphatenonaprenylcistransferase (EC 2.5.1.-, 2.5.1.31), encoded by bin19.fa_assembly.RAST.CDS.1315 and bin19.fa_assembly.RAST.CDS.1315_mRNA.
- Isopentenyldiphosphate + all trans Decaprenyl diphosphate -> PPi + H+ + Bactoprenyl diphosphate in the cytosol. di-trans,poly-cis-decaprenyl-diphosphate:isopentenyl-diphosphate undecaprenylcistransferase (EC 2.5.1.-, 2.5.1.31), encoded by bin19.fa_assembly.RAST.CDS.1315 and bin19.fa_assembly.RAST.CDS.1315_mRNA.
- H2O + 5-Hydroxyisourate -> CO2 + H+ + (R)-Allantoin in the cytosol. rxn04132, no gene assigned.
- H2O + 5-Hydroxyisourate -> CO2 + H+ + Allantoin in the cytosol. rxn04133, no gene assigned.
- NH3 + Glyoxalate -> H2O + Iminoglycine in the cytosol. RXN-13329, no gene assigned.
- S-Adenosyl-L-methionine + Putrescine -> 5-Methylthioadenosine + CO2 + Spermidine in the cytosol. Spermidine synthase, no gene assigned.
- all-trans-Heptaprenyl diphosphate + Isopentenyldiphosphate -> Farnesylfarnesylgeraniol + PPi + H+ in the cytosol. rxn12008 (EC 2.5.1.-), no gene assigned.
- 2 Phosphatidylglycerol dioctadecanoyl -> Glycerol + Stearoylcardiolipin (B. subtilis) in the cytosol. stearoyl-cardiolipin synthase, no gene assigned.
- H2O + NH3 + Acetylphosphate + trdox -> Phosphate + Glycine + H+ + trdrd in the cytosol. acetyl-phosphate ammonia:thioredoxin disulfide oxidoreductase(glycine-forming) (EC 1.21.4.2), no gene assigned.
- Isochorismate + 2-Oxoglutarate + H+ -> SHCHC + CO2 + Pyruvate in the cytosol. menaquinone biosynthesis protein-related (EC 2.5.1.64, 4.1.3.-, 4.1.1.71), no gene assigned.
- ALCTT -> 2-Oxo-3-hydroxyisovalerate in the cytosol. 2-Acetolactate methylmutase (EC 5.4.99.3), no gene assigned.
- NAD + Precorrin 2 -> NADH + 2 H+ + sirohydrochlorin 2 in the cytosol. sirohydrochlorin dehydrogenase (NAD), no gene assigned.